One subsystem of EMBL GEMs Alistipes putredinis DSM 17216, a genome-scale metabolic model of Alistipes putredinis DSM 17216: 9 reactions.
The model file names no subsystems; reactions are grouped by the subsystem or pathway that their identifiers have in BiGG, VMH, KEGG or MetaCyc, so a group may be only a fragment of its pathway.

- 3 H+ + (S)-Methylmalonyl-CoA + 2 NADPH + Arachidic acid -> CO2 + CoA + H2O + 2 NADP+ + Methyl behenic acid in the cytosol. FASm220, no gene assigned.
- 3 H+ + (S)-Methylmalonyl-CoA + 2 NADPH + Methyl behenic acid -> CO2 + CoA + H2O + 2 NADP+ + Dimethyl lignoceric acid in the cytosol. FASm240, no gene assigned.
- 3 H+ + (S)-Methylmalonyl-CoA + 2 NADPH + Dimethyl lignoceric acid -> CO2 + CoA + H2O + 2 NADP+ + Tri-methyl hexacosanoate in the cytosol. FASm260, no gene assigned.
- 3 H+ + (S)-Methylmalonyl-CoA + 2 NADPH + Tri-methyl hexacosanoate -> CO2 + CoA + H2O + 2 NADP+ + Tetra-methyl octacosanoate in the cytosol. FASm280, no gene assigned.
- 2 H+ + 2 Tetra-methyl octacosanoate + Phthiocerol A -> 2 H2O + Phthiocerol dimycocerosate A (Mtb) in the cytosol. PDIMAS, no gene assigned.
- 14 H+ + 2 Malonyl-CoA + 2 (S)-Methylmalonyl-CoA + 10 NADPH + Eicosanoyl-ACP (n-C20:0) -> 2 CO2 + 4 CoA + 5 H2O + 10 NADP+ + Phthiocerol precursor bound ACP in the cytosol. PREPTHS, no gene assigned.
- H2O + Phthiocerol precursor bound ACP -> Acyl carrier protein + H+ + Phthiocerol precursor in the cytosol. PREPHACPH, no gene assigned.
- H+ + Phthiocerol precursor -> CO2 + Phthiodolone in the cytosol. PHTHDLS, no gene assigned.
- S-Adenosyl-L-methionine + NADPH + Phthiodolone -> S-Adenosyl-L-homocysteine + NADP+ + Phthiocerol A in the cytosol. PHTHS, no gene assigned.

Subsystem: Membrane Metabolism